Valine, leucine and isoleucine degradation in Loigolactobacillus backii
Subsystem of Lactobacillus backii strain L101 (Tjmoutinho/Lactobacillus), a genome-scale metabolic model of Loigolactobacillus backii. It holds 3 reactions and 1 gene.
The model file names no subsystems; reactions are grouped by the subsystem or pathway that their identifiers have in BiGG, VMH, KEGG or MetaCyc, so a group may be only a fragment of its pathway.

reaction | equation | compartment | EC | gene rule | PMID
rxn01575_c: L-Isoleucine:2-oxoglutarate aminotransferase | 2-Oxoglutarate + L-Isoleucine ⇌ L-Glutamate + 3MOP | cytosol | 2.6.1.42 | 375175__SBML_DOT&SBML_DOT__peg_._433 | -
rxn00903_c: L-Valine:2-oxoglutarate aminotransferase | 2-Oxoglutarate + L-Valine ⇌ L-Glutamate + 3-Methyl-2-oxobutanoate | cytosol | 2.6.1.42, 2.6.1.6 | 375175__SBML_DOT&SBML_DOT__peg_._433 | -
rxn00806_c: L-Leucine:2-oxoglutarate aminotransferase | 2-Oxoglutarate + L-Leucine ⇌ L-Glutamate + 4MOP | cytosol | 2.6.1.42, 2.6.1.6, 2.6.1.67 | 375175__SBML_DOT&SBML_DOT__peg_._433 | -